Polycyclic aromatic hydrocarbon degradation in Synechococcus sp. (strain RCC307)
Subsystem of Path2Models BMID000000140568, a genome-scale metabolic model of Synechococcus sp. (strain RCC307). It holds 4 reactions and 4 genes.
The model assigns no subsystems; reactions are grouped by the KEGG pathway of their KEGG reaction, so a group may be only a fragment of its pathway. Arrows are two-way because the pipeline did not curate directions.

- 1-phenanthrol + CH3-R <-> L-argininium(1+) + 1-methoxyphenanthrene in the intracellular. R05657 (EC 2.1.1.-), encoded by SynRCC307_1222 or SynRCC307_2269.
- CH3-R + 1-Hydroxy-6-methoxypyrene <-> 1,6-Dimethoxypyrene + L-argininium(1+) in the intracellular. R09180 (EC 2.1.1.-), encoded by SynRCC307_1222 or SynRCC307_2269.
- 2 H(+) + dioxygen + acene + 2 e(-) <-> Anthracene-9,10-dihydrodiol in the intracellular. R07687 (EC 1.14.-.-), encoded by SynRCC307_0743 or SynRCC307_1106.
- H(+) + S-adenosyl-L-homocysteine + 1-Methoxypyrene <-> S-adenosyl-L-methionine + 1-Hydroxypyrene in the intracellular. R09177 (EC 2.1.1.-), encoded by SynRCC307_1222 or SynRCC307_2269.